One subsystem of SRR9220567.asm1 (Gibbons-Lab/2021_microbiome_course_data), a genome-scale metabolic model of an organism or community that the file does not name: 19 reactions and 10 genes.
The model file names no subsystems; reactions are grouped by the subsystem or pathway that their identifiers have in BiGG, VMH, KEGG or MetaCyc, so a group may be only a fragment of its pathway.

reaction | equation | compartment | EC | gene rule | PMID
Ampicilin  transport out via proton antiport TtgABC system  cytoplasmexternal | Ampicillin [cytosol] + H+ [periplasm] -> Ampicillin [extracellular space] + H+ [cytosol] | several | - | (k141_211_48 and k141_211_49 and k141_211_50) or (k141_352_11 and k141_83_87 and k141_83_88) | -
Ampicilin  transport out via proton antiport TtgABC system  periplasmexternal | Ampicillin [periplasm] + H+ [periplasm] -> Ampicillin [extracellular space] + H+ [cytosol] | several | - | (k141_211_48 and k141_211_49 and k141_211_50) or (k141_352_11 and k141_83_87 and k141_83_88) | -
Chloramphenicol extrusion | Chloramphenicol [cytosol] + H+ [periplasm] -> Chloramphenicol [extracellular space] + H+ [cytosol] | several | - | (k141_211_48 and k141_211_49 and k141_211_50) or (k141_352_11 and k141_83_87 and k141_83_88) | -
Chloramphenicol extrusion via ABC system | ATP [cytosol] + Chloramphenicol [cytosol] + H2O [cytosol] -> ADP [cytosol] + Chloramphenicol [extracellular space] + H+ [cytosol] + Phosphate [cytosol] | several | - | k141_65_13 | -
Formaldehyde extrusion pump | Formaldehyde [cytosol] + H+ [periplasm] -> Formaldehyde [extracellular space] + H+ [cytosol] | several | - | k141_176_5 and k141_83_87 | -
Formaldehyde extrusion  pp | Formaldehyde [cytosol] + H+ [periplasm] -> Formaldehyde [periplasm] + H+ [cytosol] | several | - | k141_243_19 | -
Indole 3 acetic acid export  periplasm | H+ [periplasm] + Indole 3 acetate [cytosol] -> H+ [cytosol] + Indole 3 acetate [periplasm] | several | - | - | -
Indole transport out via proton antiport  cytosolexternal | H+ [periplasm] + Indole [cytosol] -> H+ [cytosol] + Indole [extracellular space] | several | - | (k141_211_48 and k141_211_49 and k141_211_50) or (k141_352_11 and k141_83_87 and k141_83_88) | -
Indole transport out via proton antiport  periplasmexternal | H+ [periplasm] + Indole [periplasm] -> H+ [cytosol] + Indole [extracellular space] | several | - | (k141_211_48 and k141_211_49 and k141_211_50) or (k141_352_11 and k141_83_87 and k141_83_88) | -
M xylene  transport out via proton antiport  cytosolexternal | H+ [periplasm] + M-Xylene [cytosol] -> H+ [cytosol] + M-Xylene [extracellular space] | several | - | (k141_211_48 and k141_211_49 and k141_211_50) or (k141_352_11 and k141_83_87 and k141_83_88) | -
M xylene transport out via proton antiport  periplasmexternal | H+ [periplasm] + M-Xylene [periplasm] -> H+ [cytosol] + M-Xylene [extracellular space] | several | - | (k141_211_48 and k141_211_49 and k141_211_50) or (k141_352_11 and k141_83_87 and k141_83_88) | -
Phenylethanol extrusiont via ABC system | ATP [cytosol] + H2O [cytosol] + Phenylethyl alcohol [cytosol] -> ADP [cytosol] + H+ [cytosol] + Phenylethyl alcohol [extracellular space] + Phosphate [cytosol] | several | - | k141_65_13 | -
P xylene  transport out via proton antiport  cytosolexternal | H+ [periplasm] + P-methyltoluene [cytosol] -> H+ [cytosol] + P-methyltoluene [extracellular space] | several | - | (k141_211_48 and k141_211_49 and k141_211_50) or (k141_352_11 and k141_83_87 and k141_83_88) | -
P xylene transport out via proton antiport  periplasmexternal | H+ [periplasm] + P-methyltoluene [periplasm] -> H+ [cytosol] + P-methyltoluene [extracellular space] | several | - | (k141_211_48 and k141_211_49 and k141_211_50) or (k141_352_11 and k141_83_87 and k141_83_88) | -
Toluene  transport out via proton antiport  cytosolexternal | H+ [periplasm] + Toluene [cytosol] -> H+ [cytosol] + Toluene [extracellular space] | several | - | (k141_211_48 and k141_211_49 and k141_211_50) or (k141_352_11 and k141_83_87 and k141_83_88) | -
Toluene  transport out via proton antiport  cytosolperiplasm | H+ [periplasm] + Toluene [cytosol] -> H+ [cytosol] + Toluene [periplasm] | several | - | k141_417_79 | -
Toluene transport out via proton antiport  periplasmexternal | H+ [periplasm] + Toluene [periplasm] -> H+ [cytosol] + Toluene [extracellular space] | several | - | (k141_211_48 and k141_211_49 and k141_211_50) or (k141_352_11 and k141_83_87 and k141_83_88) | -
Tetracycline transport via TtgABC  system | H+ [periplasm] + Tetracycline [cytosol] -> H+ [cytosol] + Tetracycline [extracellular space] | several | - | (k141_211_48 and k141_211_49 and k141_211_50) or (k141_352_11 and k141_83_87 and k141_83_88) | -
Tetracycline Efflux  MSF | H+ [periplasm] + Tetracycline [cytosol] -> H+ [cytosol] + Tetracycline [periplasm] | several | - | k141_417_79 | -

Genes: k141_211_48, k141_211_49, k141_211_50, k141_352_11, k141_83_87, k141_83_88, k141_65_13, k141_176_5, k141_243_19, k141_417_79

Subsystem: Transport, solvent extrusion